Biosynthesis of type II polyketide products in Polaromonas naphthalenivorans (strain CJ2)
Subsystem of Path2Models BMID000000141582, a genome-scale metabolic model of Polaromonas naphthalenivorans (strain CJ2). It holds 1 reaction and 4 genes.
The model assigns no subsystems; reactions are grouped by the KEGG pathway of their KEGG reaction, so a group may be only a fragment of its pathway. Arrows are two-way because the pipeline did not curate directions.

reaction | equation | compartment | EC | gene rule | PMID
FMNH2:NAD+ oxidoreductase | 2 H(+) + NADH(2-) + flavin mononucleotide ⇌ FMNH2 + NAD(+) | intracellular | 1.5.1.-, 1.5.1.29, 1.5.1.39, 1.5.1.41, 1.5.1.42 | Pnap_0558 or Pnap_2421 or MetaCyc_GJ8X_31_MONOMER or MetaCyc_GJ8X_161_MONOMER | -